Isoflavonoid biosynthesis in an organism or community that the file does not name
Subsystem of Model Exported from COBRA Toolbox (emilpaulitz/PCM), a genome-scale metabolic model of an organism or community that the file does not name. It holds 3 reactions and 4 genes.

reaction | equation | compartment | EC | gene rule | PMID
2-hydroxy-2,3-dihydrogenistein hydro-lyase (genistein-forming) | 2-Hydroxy-2,3-dihydrogenistein => H2O, water + Genistein | chloroplast | 4.2.1.105 | lcl_NC_048264.1_prot_XP_034582037.1_2704 or lcl_NC_048264.1_prot_XP_034582038.1_2705 or lcl_NC_048264.1_prot_XP_034582039.1_2706 or lcl_NC_048264.1_prot_XP_034583696.1_2703 | -
2,7,4'-trihydroxyisoflavanone hydro-lyase (daidzein-forming) | 2,7,4'-Trihydroxyisoflavanone => H2O, water + Daidzein | chloroplast | 4.2.1.105 | lcl_NC_048264.1_prot_XP_034582037.1_2704 or lcl_NC_048264.1_prot_XP_034582038.1_2705 or lcl_NC_048264.1_prot_XP_034582039.1_2706 or lcl_NC_048264.1_prot_XP_034583696.1_2703 | -
2,7-dihydroxy-4'-methoxyisoflavanone hydro-lyase (formononetin-forming) | 2,7-Dihydroxy-4'-methoxyisoflavanone => H2O, water + Formononetin | chloroplast | 4.2.1.105 | lcl_NC_048264.1_prot_XP_034582037.1_2704 or lcl_NC_048264.1_prot_XP_034582038.1_2705 or lcl_NC_048264.1_prot_XP_034582039.1_2706 or lcl_NC_048264.1_prot_XP_034583696.1_2703 | -